Nucleotide metabolism - Cutibacterium acnes TypeIA2 P.acn17
KEGG pathway pav01232
Organism: Cutibacterium acnes TypeIA2 P.acn17 (Prokaryotes > Bacteria > Actinomycetota > Cutibacterium)
The steps and any description are KEGG's general ones. This genome's genes are matched to them by orthology.
Only part of this genome's gene assignments is listed here.
Class: Pathway map

## Deoxyribonucleotide biosynthesis, ADP/GDP/CDP/UDP => dATP/dGTP/dCTP/dUTP (module M00053, complete in this genome)
(1) ADP => dADP. dADP + Thioredoxin disulfide + H2O <=> Thioredoxin + ADP (R02017, EC 1.17.4.1). Catalysed by ribonucleoside-diphosphate reductase alpha chain: TIA2EST22_05100, TIA2EST22_10330; ribonucleoside-diphosphate reductase beta chain: nrdF (TIA2EST22_10335).
(2) dADP <=> dATP. ATP + dADP <=> ADP + dATP (R01137, EC 2.7.4.6). Catalysed by nucleoside-diphosphate kinase: TIA2EST22_04140.
(3) New starting compound: GDP => dGDP. dGDP + Thioredoxin disulfide + H2O <=> GDP + Thioredoxin (R02019, EC 1.17.4.1). Catalysed by ribonucleoside-diphosphate reductase alpha chain: TIA2EST22_05100, TIA2EST22_10330; ribonucleoside-diphosphate reductase beta chain: nrdF.
(4) dGDP <=> dGTP. ATP + dGDP <=> ADP + dGTP (R01857, EC 2.7.4.6). Catalysed by nucleoside-diphosphate kinase: TIA2EST22_04140.
(5) New starting compound: CDP => dCDP. dCDP + Thioredoxin disulfide + H2O <=> Thioredoxin + CDP (R02024, EC 1.17.4.1). Catalysed by ribonucleoside-diphosphate reductase alpha chain: TIA2EST22_05100, TIA2EST22_10330; ribonucleoside-diphosphate reductase beta chain: nrdF.
(6) dCDP <=> dCTP. ATP + dCDP <=> ADP + dCTP (R02326, EC 2.7.4.6). Catalysed by nucleoside-diphosphate kinase: TIA2EST22_04140.
(7) New starting compound: UDP <=> dUDP. dUDP + Thioredoxin disulfide + H2O <=> Thioredoxin + UDP (R02018, EC 1.17.4.1). Catalysed by ribonucleoside-diphosphate reductase alpha chain: TIA2EST22_05100, TIA2EST22_10330; ribonucleoside-diphosphate reductase beta chain: nrdF.
(8) dUDP <=> dUTP. ATP + dUDP <=> ADP + dUTP (R02331, EC 2.7.4.6). Catalysed by nucleoside-diphosphate kinase: TIA2EST22_04140.

## Pyrimidine deoxyribonucleotide biosynthesis, UDP => dTTP (module M00938, complete in this genome)
(1) UDP <=> dUDP. Reaction R02018 (TIA2EST22_05100, TIA2EST22_10330, nrdF), as in step 7 of module M00053.
(2) dUDP <=> dUTP. Reaction R02331 (TIA2EST22_04140), as in step 8 of module M00053.
(3) dUTP => dUMP. dUTP + H2O <=> dUMP + Diphosphate (R02100, EC 3.6.1.23). Catalysed by dUTP diphosphatase: TIA2EST22_05245.
(4) dUMP => dTMP. dUMP + 5,10-Methylenetetrahydrofolate <=> Dihydrofolate + dTMP (R02101, EC 2.1.1.45). Catalysed by thymidylate synthase: TIA2EST22_08200.
(5) dTMP => dTDP. ATP + dTMP <=> ADP + dTDP (R02094, EC 2.7.4.9). Catalysed by dTMP kinase: TIA2EST22_01255.
(6) dTDP <=> dTTP. ATP + dTDP <=> ADP + dTTP (R02093, EC 2.7.4.6). Catalysed by nucleoside-diphosphate kinase: TIA2EST22_04140.

## Guanine ribonucleotide biosynthesis, IMP => GDP,GTP (module M00050, complete in this genome)
(1) IMP => Xanthosine 5'-phosphate. IMP + NAD+ + H2O <=> Xanthosine 5'-phosphate + NADH + H+ (R01130, EC 1.1.1.205). Catalysed by IMP dehydrogenase: TIA2EST22_08675, TIA2EST22_08680.
(2) Xanthosine 5'-phosphate => GMP. ATP + Xanthosine 5'-phosphate + Ammonia <=> AMP + Diphosphate + GMP (R01230, EC 6.3.5.2). Catalysed by GMP synthase (glutamine-hydrolysing): TIA2EST22_08660. Alternatively: ATP + Xanthosine 5'-phosphate + L-Glutamine + H2O <=> AMP + Diphosphate + GMP + L-Glutamate (R01231, EC 6.3.5.2). Catalysed by GMP synthase (glutamine-hydrolysing): TIA2EST22_08660.
(3) GMP <=> GDP. ATP + GMP <=> ADP + GDP (R00332, EC 2.7.4.8). Catalysed by guanylate kinase: TIA2EST22_05920.
(4) GDP <=> GTP. ATP + GDP <=> ADP + GTP (R00330, EC 2.7.4.6). Catalysed by nucleoside-diphosphate kinase: TIA2EST22_04140.

## Pyrimidine ribonucleotide biosynthesis, UMP => UDP/UTP,CDP/CTP (module M00052, complete in this genome)
(1) UMP <=> UDP. ATP + UMP <=> ADP + UDP (R00158, EC 2.7.4.22). Catalysed by uridylate kinase: pyrH (TIA2EST22_07620).
(2) UDP <=> UTP. ATP + UDP <=> ADP + UTP (R00156, EC 2.7.4.6). Catalysed by nucleoside-diphosphate kinase: TIA2EST22_04140.
(3) UTP => CTP. ATP + UTP + Ammonia <=> ADP + Orthophosphate + CTP (R00571, EC 6.3.4.2). Catalysed by CTP synthase: pyrG (TIA2EST22_06940). Alternatively: ATP + UTP + L-Glutamine + H2O <=> ADP + Orthophosphate + CTP + L-Glutamate (R00573, EC 6.3.4.2). Catalysed by CTP synthase: pyrG.
(4) CTP <=> CDP. ATP + CDP <=> ADP + CTP (R00570, EC 2.7.4.6). Catalysed by nucleoside-diphosphate kinase: TIA2EST22_04140.

## Adenine ribonucleotide biosynthesis, IMP => ADP,ATP (module M00049, complete in this genome)
(1) IMP => N6-(1,2-Dicarboxyethyl)-AMP. GTP + IMP + L-Aspartate <=> GDP + Orthophosphate + N6-(1,2-Dicarboxyethyl)-AMP (R01135, EC 6.3.4.4). Catalysed by adenylosuccinate synthase: TIA2EST22_09760.
(2) N6-(1,2-Dicarboxyethyl)-AMP => AMP. N6-(1,2-Dicarboxyethyl)-AMP <=> Fumarate + AMP (R01083, EC 4.3.2.2). Catalysed by adenylosuccinate lyase: TIA2EST22_09750.
(3) AMP <=> ADP. ATP + AMP <=> 2 ADP (R00127, EC 2.7.4.3). Catalysed by adenylate kinase: TIA2EST22_08995.
(4) ADP <=> ATP. ATP + NDP <=> ADP + Nucleoside triphosphate (R00331, EC 2.7.4.6). Catalysed by nucleoside-diphosphate kinase: TIA2EST22_04140.

## Adenine ribonucleotide degradation, AMP => Urate (module M00958, partly present)
(1) AMP => IMP. Reaction R00181.
(2) IMP => Inosine. IMP + H2O <=> Inosine + Orthophosphate (R01126, EC 3.1.3.5). Catalysed by 5'-nucleotidase: TIA2EST22_10180; 5'-nucleotidase: TIA2EST22_09570.
(3) From the substrate of step 1: AMP => Adenosine. AMP + H2O <=> Adenosine + Orthophosphate (R00183, EC 3.1.3.5). Catalysed by 5'-nucleotidase: TIA2EST22_10180; 5'-nucleotidase: TIA2EST22_09570.
(4) Adenosine => Inosine. Adenosine + H2O <=> Inosine + Ammonia (R01560, EC 3.5.4.4). Catalysed by adenosine deaminase: TIA2EST22_11140; purine-nucleoside/S-methyl-5'-thioadenosine phosphorylase / adenosine deaminase: TIA2EST22_03855.
(5) Inosine <=> Hypoxanthine. Inosine + Orthophosphate <=> Hypoxanthine + alpha-D-Ribose 1-phosphate (R01863, EC 2.4.2.1). Catalysed by purine-nucleoside phosphorylase: TIA2EST22_08455; purine-nucleoside/S-methyl-5'-thioadenosine phosphorylase / adenosine deaminase: TIA2EST22_03855.
(6) Hypoxanthine => Xanthine. Reaction R01768 or R01769.
(7) Xanthine => Urate. Reaction R02103 or R02107.

## Guanine ribonucleotide degradation, GMP => Urate (module M00959, partly present)
(1) GMP => Guanosine. GMP + H2O <=> Guanosine + Orthophosphate (R01227, EC 3.1.3.5). Catalysed by 5'-nucleotidase: TIA2EST22_10180; 5'-nucleotidase: TIA2EST22_09570.
(2) Guanosine <=> Guanine. Guanosine + Orthophosphate <=> Guanine + alpha-D-Ribose 1-phosphate (R02147, EC 2.4.2.1). Catalysed by purine-nucleoside phosphorylase: TIA2EST22_08455; purine-nucleoside/S-methyl-5'-thioadenosine phosphorylase / adenosine deaminase: TIA2EST22_03855.
(3) Guanine => Xanthine. Reaction R01676.
(4) Xanthine => Urate. Reaction R02103 or R02107.

## Further reactions
Adenine <=> AMP. AMP + Diphosphate <=> Adenine + 5-Phospho-alpha-D-ribose 1-diphosphate (R00190, EC 2.4.2.7). Catalysed by adenine phosphoribosyltransferase: TIA2EST22_05780.
Hypoxanthine => IMP. IMP + Diphosphate <=> Hypoxanthine + 5-Phospho-alpha-D-ribose 1-diphosphate (R01132, EC 2.4.2.8). Catalysed by hypoxanthine phosphoribosyltransferase: TIA2EST22_01330.
GMP => IMP. IMP + Ammonia + NADP+ <=> GMP + NADPH + H+ (R01134, EC 1.7.1.7). Catalysed by GMP reductase: TIA2EST22_03585.
dGTP => Deoxyguanosine. dGTP + H2O <=> Deoxyguanosine + Triphosphate (R01856, EC 3.1.5.1). Catalysed by dGTPase: TIA2EST22_04750.
dGMP => Deoxyguanosine. dGMP + H2O <=> Deoxyguanosine + Orthophosphate (R01968, EC 3.1.3.5). Catalysed by 5'-nucleotidase: TIA2EST22_10180; 5'-nucleotidase: TIA2EST22_09570.
Deoxyguanosine <=> Guanine. Deoxyguanosine + Orthophosphate <=> Guanine + 2-Deoxy-D-ribose 1-phosphate (R01969, EC 2.4.2.1). Catalysed by purine-nucleoside phosphorylase: TIA2EST22_08455.
Guanine => GMP. GMP + Diphosphate <=> Guanine + 5-Phospho-alpha-D-ribose 1-diphosphate (R01229, EC 2.4.2.8). Catalysed by hypoxanthine phosphoribosyltransferase: TIA2EST22_01330.
dGMP <=> dGDP. ATP + dGMP <=> ADP + dGDP (R02090, EC 2.7.4.8). Catalysed by guanylate kinase: TIA2EST22_05920.
Uracil => UMP. UMP + Diphosphate <=> Uracil + 5-Phospho-alpha-D-ribose 1-diphosphate (R00966, EC 2.4.2.9). Catalysed by uracil phosphoribosyltransferase: upp (TIA2EST22_10665); pyrimidine operon attenuation protein / uracil phosphoribosyltransferase: TIA2EST22_04950.
UMP => Uridine. UMP + H2O <=> Uridine + Orthophosphate (R00963, EC 3.1.3.5). Catalysed by 5'-nucleotidase: TIA2EST22_10180; 5'-nucleotidase: TIA2EST22_09570.
Uridine => UMP. ATP + Uridine <=> ADP + UMP (R00964, EC 2.7.1.48). Catalysed by uridine kinase: TIA2EST22_08470.
Uridine => UMP. GTP + Uridine <=> GDP + UMP (R00968, EC 2.7.1.48). Catalysed by uridine kinase: TIA2EST22_08470.
CMP => Cytidine. CMP + H2O <=> Cytidine + Orthophosphate (R00511, EC 3.1.3.5). Catalysed by 5'-nucleotidase: TIA2EST22_10180; 5'-nucleotidase: TIA2EST22_09570.
Cytidine => CMP. ATP + Cytidine <=> ADP + CMP (R00513, EC 2.7.1.48). Catalysed by uridine kinase: TIA2EST22_08470.
CMP <=> CDP. ATP + CMP <=> ADP + CDP (R00512, EC 2.7.4.25). Catalysed by CMP/dCMP kinase: TIA2EST22_06015.
Cytidine => CMP. GTP + Cytidine <=> GDP + CMP (R00517, EC 2.7.1.48). Catalysed by uridine kinase: TIA2EST22_08470.
Cytidine => Uridine. Cytidine + H2O <=> Uridine + Ammonia (R01878, EC 3.5.4.5). Catalysed by cytidine deaminase: TIA2EST22_08495.
dCMP => dUMP. dCMP + H2O <=> dUMP + Ammonia (R01663, EC 3.5.4.12). Catalysed by dCMP deaminase: TIA2EST22_09550.
dUMP => dUDP. ATP + dUMP <=> ADP + dUDP (R02098, EC 2.7.4.9). Catalysed by dTMP kinase: TIA2EST22_01255.
dUMP => Deoxyuridine. dUMP + H2O <=> Deoxyuridine + Orthophosphate (R02102, EC 3.1.3.5). Catalysed by 5'-nucleotidase: TIA2EST22_10180; 5'-nucleotidase: TIA2EST22_09570.
Deoxyuridine => dUMP. ATP + Deoxyuridine <=> ADP + dUMP (R02099, EC 2.7.1.21). Catalysed by thymidine kinase: TIA2EST22_05220.
dCMP => Deoxycytidine. dCMP + H2O <=> Deoxycytidine + Orthophosphate (R01664, EC 3.1.3.5). Catalysed by 5'-nucleotidase: TIA2EST22_10180; 5'-nucleotidase: TIA2EST22_09570.
dCMP <=> dCDP. ATP + dCMP <=> ADP + dCDP (R01665, EC 2.7.4.25). Catalysed by CMP/dCMP kinase: TIA2EST22_06015.
Deoxycytidine => Deoxyuridine. Deoxycytidine + H2O <=> Deoxyuridine + Ammonia (R02485, EC 3.5.4.5). Catalysed by cytidine deaminase: TIA2EST22_08495.
dTMP => Thymidine. dTMP + H2O <=> Thymidine + Orthophosphate (R01569, EC 3.1.3.5). Catalysed by 5'-nucleotidase: TIA2EST22_10180; 5'-nucleotidase: TIA2EST22_09570.
Thymidine => dTMP. ATP + Thymidine <=> ADP + dTMP (R01567, EC 2.7.1.21). Catalysed by thymidine kinase: TIA2EST22_05220.
Thymidine <=> Thymine. Thymidine + Orthophosphate <=> Thymine + 2-Deoxy-D-ribose 1-phosphate (R01570, EC 2.4.2.4). Catalysed by thymidine phosphorylase: TIA2EST22_06825.
Inosine => Hypoxanthine. Inosine + H2O <=> Hypoxanthine + D-Ribose (R01770, EC 3.2.2.1). Catalysed by purine nucleosidase: TIA2EST22_10080.
Adenosine => Adenine. Adenosine + H2O <=> Adenine + D-Ribose (R01245, EC 3.2.2.1). Catalysed by purine nucleosidase: TIA2EST22_10080.
Adenosine <=> Adenine. Adenosine + Orthophosphate <=> Adenine + alpha-D-Ribose 1-phosphate (R01561, EC 2.4.2.1). Catalysed by purine-nucleoside phosphorylase: TIA2EST22_08455; purine-nucleoside/S-methyl-5'-thioadenosine phosphorylase / adenosine deaminase: TIA2EST22_03855.
Xanthine => Xanthosine 5'-phosphate. Xanthosine 5'-phosphate + Diphosphate <=> Xanthine + 5-Phospho-alpha-D-ribose 1-diphosphate (R02142, EC 2.4.2.8). Catalysed by hypoxanthine phosphoribosyltransferase: TIA2EST22_01330.
Xanthosine 5'-phosphate => Xanthosine. Xanthosine 5'-phosphate + H2O <=> Xanthosine + Orthophosphate (R02719, EC 3.1.3.5). Catalysed by 5'-nucleotidase: TIA2EST22_10180; 5'-nucleotidase: TIA2EST22_09570.
Xanthosine => Xanthine. Xanthosine + H2O <=> Xanthine + D-Ribose (R02143, EC 3.2.2.1). Catalysed by purine nucleosidase: TIA2EST22_10080.
Xanthosine <=> Xanthine. Xanthosine + Orthophosphate <=> Xanthine + alpha-D-Ribose 1-phosphate (R02297, EC 2.4.2.1). Catalysed by purine-nucleoside phosphorylase: TIA2EST22_08455.
ATP => dATP. ATP + Formate <=> dATP + CO2 + H2O (R11634, EC 1.1.98.6). Catalysed by ribonucleoside-triphosphate reductase (formate): TIA2EST22_10430.
GTP => dGTP. GTP + Formate <=> dGTP + CO2 + H2O (R11633, EC 1.1.98.6). Catalysed by ribonucleoside-triphosphate reductase (formate): TIA2EST22_10430.
UTP => dUTP. UTP + Formate <=> dUTP + CO2 + H2O (R11635, EC 1.1.98.6). Catalysed by ribonucleoside-triphosphate reductase (formate): TIA2EST22_10430.
CTP => dCTP. CTP + Formate <=> dCTP + CO2 + H2O (R11636, EC 1.1.98.6). Catalysed by ribonucleoside-triphosphate reductase (formate): TIA2EST22_10430.
Guanosine => Guanine. Guanosine + H2O <=> Guanine + D-Ribose (R01677, EC 3.2.2.1). Catalysed by purine nucleosidase: TIA2EST22_10080.
XTP => Xanthosine 5'-phosphate. XTP + H2O <=> Xanthosine 5'-phosphate + Diphosphate (R02720, EC 3.6.1.66). Catalysed by XTP/dITP diphosphohydrolase: TIA2EST22_08205.
dIDP <=> dITP. ATP + dIDP <=> ADP + dITP (R03530, EC 2.7.4.6). Catalysed by nucleoside-diphosphate kinase: TIA2EST22_04140.
dITP => 2'-Deoxyinosine 5'-phosphate. dITP + H2O <=> 2'-Deoxyinosine 5'-phosphate + Diphosphate (R03531, EC 3.6.1.66). Catalysed by XTP/dITP diphosphohydrolase: TIA2EST22_08205.
2'-Deoxyinosine 5'-phosphate => Deoxyinosine. 2'-Deoxyinosine 5'-phosphate + H2O <=> Deoxyinosine + Orthophosphate (R12958, EC 3.1.3.5). Catalysed by 5'-nucleotidase: TIA2EST22_10180; 5'-nucleotidase: TIA2EST22_09570.
Deoxyinosine <=> Hypoxanthine. Deoxyinosine + Orthophosphate <=> Hypoxanthine + 2-Deoxy-D-ribose 1-phosphate (R02748, EC 2.4.2.1). Catalysed by purine-nucleoside phosphorylase: TIA2EST22_08455.
IDP <=> ITP. ATP + IDP <=> ADP + ITP (R00722, EC 2.7.4.6). Catalysed by nucleoside-diphosphate kinase: TIA2EST22_04140.
dAMP <=> dADP. ATP + dAMP <=> ADP + dADP (R01547, EC 2.7.4.3). Catalysed by adenylate kinase: TIA2EST22_08995.
dAMP => Deoxyadenosine. dAMP + H2O <=> Deoxyadenosine + Orthophosphate (R02088, EC 3.1.3.5). Catalysed by 5'-nucleotidase: TIA2EST22_10180; 5'-nucleotidase: TIA2EST22_09570.
Deoxyadenosine => Deoxyinosine. Deoxyadenosine + H2O <=> Deoxyinosine + Ammonia (R02556, EC 3.5.4.4). Catalysed by adenosine deaminase: TIA2EST22_11140.
Deoxyadenosine <=> Adenine. Deoxyadenosine + Orthophosphate <=> Adenine + 2-Deoxy-D-ribose 1-phosphate (R02557, EC 2.4.2.1). Catalysed by purine-nucleoside phosphorylase: TIA2EST22_08455.

## Modules complete in this genome
Adenine ribonucleotide biosynthesis, IMP => ADP,ATP (M00049)
Guanine ribonucleotide biosynthesis, IMP => GDP,GTP (M00050)
Pyrimidine ribonucleotide biosynthesis, UMP => UDP/UTP,CDP/CTP (M00052)
Deoxyribonucleotide biosynthesis, ADP/GDP/CDP/UDP => dATP/dGTP/dCTP/dUTP (M00053)
Pyrimidine deoxyribonucleotide biosynthesis, UDP => dTTP (M00938)
